One subsystem of SRR9205705.asm1 (Gibbons-Lab/2021_microbiome_course_data), a genome-scale metabolic model of an organism or community that the file does not name: 12 reactions and 10 genes.
The model file names no subsystems; reactions are grouped by the subsystem or pathway that their identifiers have in BiGG, VMH, KEGG or MetaCyc, so a group may be only a fragment of its pathway.

reaction | equation | compartment | EC | gene rule | PMID
Glucose 6-phosphate dehydrogenase | D-Glucose 6-phosphate + Nicotinamide adenine dinucleotide phosphate ⇌ 6-phospho-D-glucono-1,5-lactone + H+ + Nicotinamide adenine dinucleotide phosphate - reduced | cytosol | 1.1.1.363, 1.1.1.49 | - | -
6-phosphogluconolactonase | 6-phospho-D-glucono-1,5-lactone + H2O → 6-Phospho-D-gluconate + H+ | cytosol | 3.1.1.31 | k141_38_3 | -
6-phosphogluconate dehydratase | 6-Phospho-D-gluconate → 2-Dehydro-3-deoxy-D-gluconate 6-phosphate + H2O | cytosol | 4.2.1.12 | k141_19_32 | -
2-dehydro-3-deoxy-phosphogluconate aldolase | 2-Dehydro-3-deoxy-D-gluconate 6-phosphate → Glyceraldehyde 3-phosphate + Pyruvate | cytosol | 4.1.2.14, 4.1.2.55 | - | -
Transaldolase | Glyceraldehyde 3-phosphate + Sedoheptulose 7-phosphate ⇌ D-Erythrose 4-phosphate + D-Fructose 6-phosphate | cytosol | 2.2.1.2 | k141_46_1 | -
Sedoheptulose 1,7-bisphosphate D-glyceraldehyde-3-phosphate-lyase | Sedoheptulose 1,7-bisphosphate ⇌ Dihydroxyacetone phosphate + D-Erythrose 4-phosphate | cytosol | 4.1.2.13 | k141_62_213 | -
Transketolase | D-Erythrose 4-phosphate + D-Xylulose 5-phosphate ⇌ D-Fructose 6-phosphate + Glyceraldehyde 3-phosphate | cytosol | 2.2.1.1 | k141_35_40 | -
Transketolase | Alpha-D-Ribose 5-phosphate + D-Xylulose 5-phosphate ⇌ Glyceraldehyde 3-phosphate + Sedoheptulose 7-phosphate | cytosol | 2.2.1.1 | k141_35_40 | -
Phosphofructokinase (s7p) | ATP + Sedoheptulose 7-phosphate → ADP + H+ + Sedoheptulose 1,7-bisphosphate | cytosol | 2.7.1.11 | k141_2_38 or k141_75_125 | -
Glucose 6 phosphate isomerase | D-Glucose 6-phosphate ⇌ Beta D glucose 6 phosphate | cytosol | 5.1.3.15, 5.3.1.9 | k141_2_141 | -
Ribose-5-phosphate isomerase | Alpha-D-Ribose 5-phosphate ⇌ D-Ribulose 5-phosphate | cytosol | 5.3.1.6 | k141_73_39 | -
Ribulose 5-phosphate 3-epimerase | D-Ribulose 5-phosphate ⇌ D-Xylulose 5-phosphate | cytosol | 5.1.3.1 | k141_73_68 | -

Genes: k141_19_32, k141_62_213, k141_2_141, k141_2_38, k141_75_125, k141_38_3, k141_73_68, k141_73_39, k141_46_1, k141_35_40

Subsystem: Pentose phosphate pathway